One subsystem of AGORA2 Enterococcus faecium E1972, a genome-scale metabolic model of Enterococcus faecium E1972, version 2.01: 10 reactions and 13 genes.

reaction | equation | compartment | EC | gene rule | PMID
6-phospho-beta-galactosidase | H2O + Lactose 6-phosphate ⇌ 6-Phospho-D-galactose + D-glucose | cytosol | 3.2.1.85 | - | -
6-phospho-beta-galactosidase | H2O + Lactose 6-phosphate ⇌ 6-Phospho-D-galactose + beta D-glucose | cytosol | 3.2.1.85 | OK9_RS16910 | -
galactose-6-phosphate isomerase | 6-Phospho-D-galactose ⇌ D-Tagatose 6-phosphate | cytosol | 5.3.1.26 | OK9_RS16940 or OK9_RS16935 | -
b-galactosidase | H2O + Lactose → D-Galactose + D-glucose | cytosol | 3.2.1.23 | OK9_RS10475 or OK9_RS10480 | -
Galactokinase | ATP + D-Galactose → ADP + D-galactopyranose 1-phosphate + H+ | cytosol | 2.7.1.6 | OK9_RS06705 | -
Galactose-1-Phosphate Uridylyltransferase | D-galactopyranose 1-phosphate + H+ + UTP ⇌ Diphosphate + UDP-D-galactose(2-) | cytosol | 2.7.7.10, 2.7.7.64 | OK9_RS09900 | -
UDPglucose 4-Epimerase | UDPglucose ⇌ UDP-D-galactose(2-) | cytosol | 5.1.3.2 | OK9_RS09895 or OK9_RS13750 | -
UDPglucose-Hexose-1-Phosphate Uridylyltransferase | D-galactopyranose 1-phosphate + UDPglucose ⇌ D-Glucose 1-phosphate + UDP-D-galactose(2-) | cytosol | 2.7.7.12 | - | -
UTP-Glucose-1-Phosphate Uridylyltransferase | D-Glucose 1-phosphate + H+ + UTP ⇌ Diphosphate + UDPglucose | cytosol | 2.7.7.9 | OK9_RS08260 or OK9_RS14795 | -
Tagatose-bisphosphate aldolase | D-Tagatose 1,6-biphosphate ⇌ Dihydroxyacetone phosphate + Glyceraldehyde 3-phosphate | cytosol | 4.1.2.40 | OK9_RS08465 or OK9_RS16925 | -

Genes: OK9_RS16910, OK9_RS16940, OK9_RS16935, OK9_RS06705, OK9_RS09900, OK9_RS08260, OK9_RS14795, OK9_RS10475, OK9_RS10480, OK9_RS08465, OK9_RS16925, OK9_RS09895, OK9_RS13750

Subsystem: Galactose metabolism